One subsystem of model_aferrooxidans_new (ruirnunes/MicrobialCommunity), a genome-scale metabolic model of an organism or community that the file does not name: 8 reactions and 19 genes.

1. Cadaverine + 2-Oxoglutarate <=> 5-Aminopentanal + L-Glutamate, EC 2.6.1.82
   Cadaverine + 2-Oxoglutarate <=> L-Glutamate + 5-Aminopentanal  (inside)
   Genes: ACU53529
   KEGG R12214

2. 5-Aminopentanal + NAD+ + H2O <=> 5-Aminopentanoate + NADH + H+, EC 1.2.1.19
   H2O + 5-Aminopentanal + NAD+ <=> H+ + NADH + 5-Aminopentanoate  (inside)
   Genes: ACU53527
   KEGG R12215

3. Butanoyl-CoA + NADP+ <=> Crotonoyl-CoA + NADPH + H+, EC 1.3.1.86
   NADP+ + Butanoyl-CoA <=> H+ + Crotonoyl-CoA + NADPH  (inside)
   Genes: ACU53076
   KEGG R09738

4. (S)-3-Hydroxybutanoyl-CoA <=> Crotonoyl-CoA + H2O, EC 4.2.1.17
   (S)-3-Hydroxybutanoyl-CoA <=> H2O + Crotonoyl-CoA  (inside)
   Genes: ACU53541 or ACU54300 or ACU54299
   KEGG R03026

5. 4-Trimethylammoniobutanal + NAD+ + H2O <=> 4-Trimethylammoniobutanoate + NADH + H+, EC 1.2.1.47, 1.2.1.3
   H2O + NAD+ + 4-Trimethylammoniobutanal <=> H+ + NADH + 4-Trimethylammoniobutanoate  (inside)
   Genes: ACU53234
   KEGG R03283

6. (S)-3-Hydroxybutanoyl-CoA + NAD+ <=> Acetoacetyl-CoA + NADH + H+, EC 1.1.1.35
   NAD+ + (S)-3-Hydroxybutanoyl-CoA <=> H+ + Acetoacetyl-CoA + NADH  (inside)
   Genes: ACU53665
   KEGG R01975

7. 2 Acetyl-CoA <=> CoA + Acetoacetyl-CoA, EC 2.3.1.9, 2.3.1.16
   2 Acetyl-CoA <=> Acetoacetyl-CoA + CoA  (inside)
   Genes: ACU53056 or ACU53077 or ACU53230 or ACU54296
   KEGG R00238

8. 2-Oxoadipate + CoA + NAD+ <=> Glutaryl-CoA + CO2 + NADH + H+, EC 1.2.4.2, 2.3.1.61, 1.8.1.4
   NAD+ + 2-Oxoadipate + CoA <=> H+ + NADH + Glutaryl-CoA + CO2  (inside)
   Genes: ACU53262 or ACU53667 or ACU53772 or ACU53771 or ACU53668 or ACU54911 or ACU54648
   KEGG R01933

Subsystem: Lysine degradation